Exchange/demand reaction in Escherichia coli O113 H21 str CL 3
Subsystem of AGORA2 Escherichia coli O113 H21 str CL 3, a genome-scale metabolic model of Escherichia coli O113 H21 str CL 3, version 2.01. It holds 578 reactions and 103 genes.

- ATP + H2O => ADP + H+ + phosphate in the cytosol. Demand for ATP, Cytosolic, no gene assigned.
- => DNA replication in the cytosol. DNA replication, encoded by KEM_RS0109680 and KEM_RS0101225 and KEM_RS0110585 and KEM_RS0106430 and KEM_RS0114040 and KEM_RS0101210 and KEM_RS0108285 and KEM_RS0103035 and KEM_RS0118755 and unknown genes and (KEM_RS0103370 or KEM_RS1000000129890) and unknown gene and KEM_RS0101215 and KEM_RS0104280 and unknown genes and KEM_RS0108455 and KEM_RS0108200 and KEM_RS0118475 and KEM_RS0122410.
- => Protein biosynthesis in the cytosol. Protein biosynthesis, encoded by KEM_RS0107530 and KEM_RS0104195 and unknown gene and KEM_RS0122975 and KEM_RS0116165 and KEM_RS0104870 and KEM_RS0104260 and KEM_RS0100020 and KEM_RS0123445 and KEM_RS0107515 and KEM_RS0116160 and KEM_RS0107475 and KEM_RS0113545 and KEM_RS0107505 and KEM_RS0107420 and KEM_RS0123455 and KEM_RS0107550 and unknown gene and KEM_RS0107535 and KEM_RS0101560 and KEM_RS0116135 and KEM_RS0107465 and KEM_RS0116145 and KEM_RS0111180 and KEM_RS0107120 and unknown gene and (KEM_RS0112180 or KEM_RS0103710) and (KEM_RS0118480 or KEM_RS0105550) and KEM_RS0107555 and KEM_RS0110535 and KEM_RS0120960 and KEM_RS0100230 and KEM_RS0113340 and KEM_RS0107540 and KEM_RS0121010 and KEM_RS0107520 and KEM_RS0107510 and KEM_RS0104680 and KEM_RS0107575 and KEM_RS0109420 and (KEM_RS0107480 or KEM_RS0105545) and KEM_RS0107490 and KEM_RS0104205 and KEM_RS0107470 and KEM_RS0113540 and KEM_RS0116150 and KEM_RS0107580 and KEM_RS0116555 and KEM_RS0119490 and KEM_RS0107570 and KEM_RS0107455 and KEM_RS0101555 and KEM_RS0101205 and KEM_RS0107545 and KEM_RS0100015 and KEM_RS0107500 and KEM_RS0113240 and KEM_RS0109405 and KEM_RS0108450 and KEM_RS0104200 and KEM_RS0107975 and KEM_RS0107585 and KEM_RS0107495 and KEM_RS0118170 and KEM_RS0123770 and KEM_RS0107565 and KEM_RS0123460 and KEM_RS0118175 and KEM_RS0107560 and KEM_RS0107590 and KEM_RS0104355 and KEM_RS0102545 and KEM_RS0113345 and KEM_RS0107525 and KEM_RS0107985 and KEM_RS0118745 and unknown gene.
- => RNA transcription in the cytosol. RNA transcription, encoded by unknown gene and KEM_RS0104190 and KEM_RS0107460 and KEM_RS0104185 and KEM_RS0108405 and KEM_RS0108460 and KEM_RS0102275 and unknown gene and KEM_RS0113260 and KEM_RS0101200 and KEM_RS0109415 and unknown gene and KEM_RS0121970.
Boundary reactions, cytosol, leaves the system: 4-Hydroxy-benzyl alcohol; 5-deoxyribose; 5-Methylthio-D-ribose; S-Adenosyl-4-methylthio-2-oxobutanoate; glycolaldehyde; Hydroquinone; Sodium; Biotin; 5-Deoxyadenosine; glycine betaine; KDO(2)-lipid IV(A) with laurate; [ThiS protein].
Boundary reactions, cytosol, both ways: 4,5-dihydroxy-2,3-pentanedione; Produced biomass; Peptidoglycan polymer (n-1 subunits); 5,6-Dimethylbenzimidazole; Sulfur; Thiocarboxy-[ThiS protein].
Boundary reactions, extracellular space, both ways: 1,5-Diaminopentane; 1-hydroxy S-ibuprofen; 1-hydroxy S-ibuprofen-glucuronide; 1-OH-midazolam-glucuronide; 1-OH-midazolam; 2-Dehydro-3-deoxy-D-gluconate; 2-Demethylmenaquinone 8; 2-hydroxy-atorvastatin-acid / ortho-hydroxy-atorvastatin acid; 2-hydroxy-atorvastatin-acyl-glucuronide; 2-hydroxy-atorvastatin-lactone / ortho-hydroxy-atorvastatin lactone; 2-hydroxy-atorvastatin-lactone-glucuronide; 2-hydroxy-S-ibuprofen; 2-hydroxy S-ibuprofen-glucuronide; 2-Hydroxyphenylacetate; 2-Oxobutanoate; 2-Hydroxycarbamazepine; 2-Hydroxy Carbamazepine Glucuronide; 2-Hydroxymetronidazole; 2-Hydroxymetronidazole Glucuronide; (3,4-dihydroxyphenyl)acetate; 3-hydroxy S-ibuprofen; 3-hydroxy S-ibuprofen-glucuronide; 3-Hydroxyphenylacetate; 3-methoxy-acetaminophen; 3-Hydroxycarbamazepine; 3-Hydroxy Carbamazepine Glucuronide; 3-Hydroxydesloratadine; 3-Hydroxydesloratadine Glucuronide; 3-Hydroxy N-Desethylamiodarone (3-Hydroxy_MDEA) (M8); 3-Hydroxy N-Desethylamiodarone Glucuronide (3-Hydroxy_MDEA_Glc) (M15); 3-Hydroxymorphinan; 3-Hydroxymorphinan O-Glucuronide; 4-Aminobutanoate; 4-Aminobenzoate; 4-Dehydroxytempol; 4-Dehydroxytempol 1-O-Glucuronide; 4-OH-midazolam-glucuronide; 4-Hydroxydiclofenac; 4-Hydroxydiclofenac Glucuronide; 4-Hydroxybenzyl Ketoprofen; 4-Hydroxybenzyl Ketoprofen Glucuronide; 4-Hydroxy Levamisole (M1); 4-Hydroxy Levamisole Glucuronide; 4-Hydroxymethamphetamine; 4-Hydroxymethamphetamine Glucuronide; 4-Hydroxypropanolol; 4-Hydroxypropranolol Glucuronide; 4-Hydroxytriazolam; 4-Hydroxy Triazolam Glucuronide; 4-Hydroxyvoriconazole; 4-Hydroxyvoriconazole Glucuronide; 4-OH-midazolam; 5-Aminosalicylic Acid (Mesalamine); 5-Fluorouracil; 5-Methyltetrahydrofolate; 5-Hydroxy-Sulfapyridine; 5-Hydroxy-Sulfapyridine-O-Glucuronide; 5-hydroxy-fluvastatin; 5-hydroxy-fluvastatin-glucuronide; 6-beta-OH-gliclazide; 6-beta-OH-gliclazide-glucuronide; 6-hydroxy-fluvastatin; 6-hydroxy-fluvastatin-glucuronide; 7-Aminoclonazepam; 7-beta-OH-gliclazide; 7-beta-OH-gliclazide-glucuronide; 7-Dehydrochenodeoxycholate; 3alpha,12alpha-Dihydroxy-7-oxo-5beta-cholanate; 7-hydroxy-Efavirenz; 7-hydroxy-Efavirenz Glucuronide; 8,14-Dihydroxyefavirenz; 8,14-Dihydroxyefavirenz Glucuronide; 8-hydroxy-Efavirenz; 8-hydroxy-Efavirenz Glucuronide; chenodeoxycholate; L-cysteate(1-); N-Hydroxylated Phenacetin; N-Hydroxylated Phenacetin Glucuronide; R-6-Hydroxywarfarin; R-6-Hydroxywarfarin Glucuronate; R-7-Hydroxywarfarin; R-7-Hydroxy Warfarin Glucuronate; R-8-Hydroxywarfarin; R-8-Hydroxywarfarin Glucuronate; S-4-Hydroxywarfarin; S-4-Hydroxywarfarin Glucuronate; S-6-Hydroxywarfarin; S-6-Hydroxywarfarin Glucuronate; Acetate; N-Acetyl-5-Aminosalicylic Acid; Acetyl 4-Aminobenzoylglycine; Acetyl 4-Aminobenzoylglycine Glucuronide; Acetoacetate; Acetaldehyde; N-acetyl-D-glucosamine; N-Acetylisoniazid; acetaminophen/ paracetamol; Acetaminophen Glucuronide; Acetaminophen glucuronide; Adenosine; Adenosylcobalamin; 2-Oxoglutarate; D-alanine; L-alanine; L-alanyl-L-aspartate; L-alanyl-L-glutamine; L-alanyl-L-glutamate; L-alanylglycine; L-alanyl-L-histidine; L-alanyl-L-leucine; L-alanyl-L-threonine; Allantoin; 4-Hydroxyalprazolam; 4-Hydroxyalprazolam Glucuronide; Alpha-Hydroxyalprazolam; Alpha-Hydroxyalprazolam Glucuronide; Desmethylalfentanil (AM14); Desmethylalfentanil Glucuronide (AM14 Glucuronide); AM1c (cyclosporine); AM1c-glucuronide (cyclosporine); N-(4-Hydroxyphenyl)Propanamide (AM5); N-(4-Hydroxyphenyl)Propanamide Glucuronide (AM5 Glucuronide); Desmethylnoralfentanil (AM6); Desmethylnoralfentanil Glucuronide (AM6 Glucuronide); Amiodarone; Carboxylamiodarone (M12); Carboxylamiodarone Glucuronide (M19); Amiodarone Glucuronide (M16); 4-Aminobenzoylglycine; 4-Aminobenzoylglycine Glucuronide; Oxidation Product Of M3 M6; Amantadine M6 Glucuronide; 7-Amino Nitrozepam; L-arabinose; Arbutin; L-arginine; L-asparagine; arsenite; arsenate; L-aspartate; atorvastatin-acid; atorvastatin-acyl-glucuronide / G2; atorvastatin-ether-glucuronide -G1; atorvastatin-lactone; atorvastatin-lactone-ether-glucuronide / G3; (Bis-(P-Hydroxyphenyl)-Pyridyl-2-Methane; Bis-(P-Hydroxy-Phenyl)-Pyridyl-2-Methane Glucuronide; BILR 355; BILR M10; BILR M12.
Boundary reactions, extracellular space, both ways: BILR M14; BILR M15; BILR M16; BILR M7; Bosentan; Bosentan Glucuronide; Biotin; Butyrate; butanesulfonate; benzoate; Benzoic Acid Glucuronide; Benzamide; calcium(2+); S-carboxy ibuprofen; S-carboxy ibuprofen glucuronide; Cob(I)alamin; Cob(II)alamin; Carbamazepine; Carbamazepine Glucuronide; Cadmium; CD6168; CD6168 Glucuronide; cellobiose; L-cysteinylglycine; Chloramphenicol; Chloramphenicol 3-Glucuronide; Choline; Cholate; Citrate; Chloride; Celecoxib; Carboxycelecoxib; Carboxycelecoxib Glucuronide; Celecoxib Glucuronide; Clopidogrel Carboxylic Acid; Clopidogrel Acyl-Beta-D-Glucuronide; Carbon dioxide; Co2+; L-Carnitine; cerivastatin-M1; cerivastatin-M23; cytosine; crotonobetaine; Cu2+; cerivastatin-M1-glucuronide; cerivastatin-M23-glucuronide; Cyanate; Cytidine; Clonazepam; Deaminated Amiodarone (M5); Deaminated Amiodarone Glucuronide (M14); 2-deoxyadenosine; Diclofenac; Diclofenac Acyl Glucuronide; Deoxycytidine; Di-N-Desethylamiodarone (DDEA); Di-N-Desethylamiodarone Glucuronide Conjugate (DDEA_Glc); Desmethylastemizole; Desmethylastemozole Glucuronide; Gemcitabine; 2,2-Difluorodeoxyuridine; Deoxyguanosine; 5,6-Dihydro-5-fluorouracil; 2,3-dihydroxicinnamic acid; 3-(2,3-Dihydroxyphenyl)propanoate; Digoxin; Digoxin 16-Glucuronide; Deoxyinosine; Deleobuvir; Deleobuvir Glucuronide; Dimethylamine; Dimethyl sulfide; Dimethyl sulfoxide; 5-O-Desmethyl Donepezil; 6-O-Desmethyldonepezil; Donepezil Metabolite M11; Donepezil Metabolite M12; Donepezil Metabolite M13; Donepezil Metabolite M14; Donepezil Metabolite M9; Etravarine Dihydroxylated (M4, M5, M6); Etravarine Dihydroxylated Glucuronide; Dihydroxyvoriconazole; Dihydroxyvoriconazole Glucuronide; 2-deoxy-D-ribose; Deoxyuridine; Dextrorphan; Dextrorphan O-Glucuronide; Efavirenz; Efavirenz Glucuronide; Eltrombopag; Eltrombopag Glucuronide (M2); Eltrombopag M3 (Glucuronide Conjugate); Eltrombopag M4 (Glucuronide Conjugate); Estradiol c; 17beta-estradiol 3-glucosiduronic acid; Estriol c; 16-Glucuronide-estriol; Estrone cytosol; estrone 3-glucosiduronic acid; Ethanolamine; ethanesulfonate; Ethanol; Ezetimibe; Ezetimibe Glucuronide; formaldehyde; 5-Fluorocytosine; Fe2+; Fe3+; Ferrichrome; Folate; Formate; D-Fructose; D-Fructuronate; L-Fucose 1-phosphate; Fumarate; fluvastatin; fluvstatin-glucuronide; des-isopropyl-dihydro-fluvastatin-tetranor; des-isopropyl-dihydro-fluvastatin-tetranor-glucuronide; D-Glucose 6-phosphate; D-Galactose; D-Galactarate; D-Galactonate; galactitol; D-Galacturonate; D-Glucosamine; gamma-butyrobetaine; glucuronide-conjugate of 3-methoxy-acetaminophen; D-glucose; D-gluconate; D-glucarate(2-); D-glucuronate; L-glutamine; Galantamine; Galantamine Glucuronide; L-glutamate; Glycine; Glycyl-L-asparagine; Glycyl-L-aspartate; glycine betaine; Glycerol; Glycerol 3-phosphate; glycolate; Gly-Cys; Glycyl-L-glutamine; Glycyl-L-glutamate; Glycylleucine; Glycyl-L-methionine; Glycylphenylalanine.
Boundary reactions, extracellular space, both ways: Glycylproline; Glycyl-L-tyrosine; Gemfibrozil; Gemfibrozil 1-O-Beta-Glucuronide; Gemfibrozil M1 (4-Ring Hydroxylated Metabolite); Gemfibrozil M2 (Benzyl Alcohol Metabolite); Gemfibrozil M3 (Benzoic Acid Metabolite); M3 Glucuronide; M2 Glucuronide; M1 Glucuronide; Guanosine; glucuronide-thiomethyl-acetaminophen conjugate; proton; Hydrogen; Water; Hexadecanoate (n-C16:0); hexanesulfonate; Hg2+; L-histidine; Hesperetin; Hesperetin 3,7-Diglucuronide; Hesperetin 3-O-Glucuronide (Aglycone Of Hesperidin); Hesperetin 3-O-Sulfate; Hesperetin 3-O-Glucuronide 7-Sulfate; Hesperetin 7-O-Glucuronide (Aglycone Of Hesperidin); Hesperetin 7-O-Sulfate; Hesperetin 7-O-Glucuronide 3-Sulfate; Hypoxanthine; ibuprofen-S; ibuprofen acyl glucuronide; L-Idonate; L-isoleucine; Indomethacin; Indomethacin Glucuronide; indole-3-acetate; Indole; Inosine; Indinavir; Indanyl Glucuronide M1; Isethionic acid; Isoniazid; Isosorbide 5-Mononitrate; Isosorbide 5-Mononitrate 2-Beta-D-Glucuronide; potassium; Ketoprofen (2-(3-Benzoylphenyl)Propionic Acid); Ketoprofen Glucuronide; D-lactate; L-lactate; Lactulose; Lactose; L-leucine; Losartan-E3174/ losartan-M6; Losartan; Losartan-N1-glucuronide; Losartan-M4 (glucuronide derivative); Losartan-N2-glucuronide / Losartan-M7; L-lysine; L-malate; Maltose; Maltohexaose; maltotriose; D-Mannose; D-Mannose 6-phosphate; mannotriose (beta-1,4); Midazolam; Midazolam Glucuronide; Midazolam-Glucuronide; Melibiose; methanol; D-Methionine; L-methionine; L-methionyl-L-alanine; L-methionine-R-sulfoxide; L-Methionine Sulfoxide; magnesium; Misonidazole; Misonidazole Glucuronide; Mn2+; D-Mannitol; 3-(n-Morpholino)Propanesulfonic Acid; Menaquinone 7; Menaquinone 8; Morphine; Morphine 3-Glucuronide; Morphine 6-Glucuronide; methanesulfonate; Metronidazole; Metronidazole Beta-D-Glucuronide; Sodium; Nicotinate; Nicotinamide; Nitrosochloramphenicol; Ammonium; NMN; Nitrite; Nitrate; Nisoldipine (M5); Nisoldipine (M5) Glucuronide; Norverapamil; Norverapamil Glucuronide; Nitrazepam, Benzalin, Neozepam; O2; octadecanoate (n-C18:0); O-Desmethylepigalantamine; O-Desmethylepigalantamine Glucuronide; O-Desmethylgalantamine; O-Desmethylgalantamine Glucuronide; Etravarine Monohydroxylated (M1, M2, M3); Etravarine Monohydroxylated Glucuronide (M7); P-Hydroxyphenobarbital; Phenobarbital O-Glucuronide; Ornithine; phenylacetate; Lead; p-Cresol; L-phenylalanine; Protoheme; p-hydroxyphenylpropionic acid; 3-(3-Hydroxyphenyl)Propionate Glucuronide; Phenacetin Glucuronide; hydrogenphosphate; Pimelate; (R)-Pantothenate; Propionate; Diphosphate; Phenylpropanoate; L-proline; Probenecid; Probenecid Acyl Beta-D-Glucuronide; Prontosil; Prontosil Glucuronide; Propranolol; Propranolol Glucuronide; Paroxetine Mi; Paroxetine Mii; Paroxetine Mii Glucuronide; Paroxetine Mi Glucuronide; Putrescine; pitavastatin; pitavastatin-glucuronide; pravastatin; pravastatin glucuronide; Pyridoxamine; Pyridoxal; Pyridoxine; Ubiquinone-8; R406; Lactam N-Glucuronide Of R406; R529; Glucuronide R529.
Boundary reactions, extracellular space, both ways: R788 (Fostamatinib); Regorafenib; regorafenib-N-ß-glucuronide; Repaglinide; Repaglinide Acyl-Beta-D-Glucuronide; D-ribose; Riboflavin; L-Rhamnose; SKF 104557 (N-Despropyl Ropinirole); SKF 104557 Carbamyl Glucuronide; SKF 96990; SKF 96990 Glucuronide; Hydroxy Ropinirole; SKF 89124 Glucuronide; rosuvastatin; rosuvastatin-glucuronide; Salicin; Sb-611855 (Intermediate Of M3); Sb_Y (Intermediate Of M4); D-glucitol; SCH 488128; SCH 57871; SCH 57871 Glucuronide; selenate; selenite; D-serine; L-serine; Nw 1689 (N-Dealkylated Safinamide); Nw 1689 Acyl Glucuronide; Sulfathiazole; Sulfathiazole Glucuronide; Siroheme; simvastatin-acyl-glucuronide; 2-Sulfamoylacetylphenol; 2-Sulfamoylacetylphenol Glucuronide; simvastatin dihydroxy acid form; SN-38; SN38 glucuronide; sulfate; Spermidine; Sulfinpyrazone; Sulfinpyrazone Glucuronide; Sulfinpyrazone Sulfone; Sulfinpyrazone Sulfone Glucuronide; Sitagliptin; Sitagliptin M3 (Ether Glucuronide Conjugate Of A Hydroxylated Derivative); Sitagliptin M4 (N-Carbomyl Glucuronide Conjugate); Succinate; Sucrose; sulfoacetate; D-Tagaturonate; N-(2-Methyl-3-Chlorophenyl)-Anthranilic Acid; Taurine; Troglitazone; Troglitazone Glucuronide; 5,6,7,8-Tetrahydrofolate; Thiamin; L-threonine; thiomethyl-sulphoxide-conjugate-acetaminophen; Thymidine; Tolfenamic Acid; Tolfenamic Acid 1A; Tolfenamic Acid 1B; Tolfenamic Acid 1X; Tolfenamic Acid 2; Tolfenamic Acid 2A; Tolfenamic Acid 3; Tolfenamic Acid 4; N-(2-Hydroxymethyl-3-Chlorophenyl)-Anthranilic Acid; N-(2-Hydroxymethyl-3-Chloro-4-Hydroxyphenyl)-Anthranilic Acid; N-(2-Formyl-3-Chlorophenyl) Anthranilic Acid; N-(2-Methyl-3- Chloro-4-Hydroxyphenyl)-Anthranilic Acid; Tolfenamic Acid M4A; N-(2-Methyl-3-Chloro-5-Hydroxyphenyl)-Anthranilic Acid; Tolfenamic Acid M5A; Tolfenamic Acid M5B; N-(2-Carboxy-3-Chlorophenyl)-Anthranilic Acid; N-(2-Methyl-3-Chloro-4-Metoxyphenyl)-Anthranilic Acid; Telmisartan; Telmisartan Glucuronide; trimethylamine; thiomethyl-conjugate-acetaminophen; Trimethylamine N-oxide; Tolcapone; Tolcapone N-Acetyl Amino Metabolite; Tolcapone N-Acetyl Amino Glucuronide; Tolcapone Amine Derivative; Tolcapone Amine Glucuronide; Tolcapone 3-Beta-D-Glucuronide; Tempol 1-O-Glucuronide And 4-O-Glucoside; Tempol 4-O-Glucoside; Tempol 4-O-Glucuronide; Tempol Hydroxylamine; Trehalose; L-tryptophan; thiomethyl-sulphoxide-acetaminophen-glucuronide; thiosulfate(2-); tetradecanoate (n-C14:0); L-tyrosine; uracil; Uridine; L-valine; Xanthine; xanthosine; aldehydo-D-xylose; Zinc.